One subsystem of SRR9206066.asm1 (Gibbons-Lab/2021_microbiome_course_data), a genome-scale metabolic model of an organism or community that the file does not name: 6 reactions and 5 genes.
The model file names no subsystems; reactions are grouped by the subsystem or pathway that their identifiers have in BiGG, VMH, KEGG or MetaCyc, so a group may be only a fragment of its pathway.

- 2,3-Dihydrodipicolinate + H+ + Nicotinamide adenine dinucleotide - reduced → Nicotinamide adenine dinucleotide + 2,3,4,5-Tetrahydrodipicolinate in the cytosol. Dihydrodipicolinate reductase (NADH) reversible (EC 1.3.1.26), encoded by k141_51_21. MetaNetX MNXR134417.
- Acetyl-CoA + H2O + 2,3,4,5-Tetrahydrodipicolinate ⇌ Coenzyme A + N-Acetyl-L-2-amino-6-oxopimelate in the cytosol. L-2,3,4,5-tetrahydrodipicolinate N2-acetyltransferase (EC 2.3.1.-, 2.3.1.89), encoded by k141_39_164 or k141_39_252. Rhea 13085, 13086; KEGG R04364; MetaNetX MNXR95864.
- L-Glutamate + N-Acetyl-L-2-amino-6-oxopimelate ⇌ 2-Oxoglutarate + N6-Acetyl-LL-2,6-diaminoheptanedioate in the cytosol. E N-acetyl-L,L-diaminopimelate aminotransferase (EC 2.6.1.-), encoded by k141_51_330. Rhea 25315, 25316; KEGG R04467; MetaNetX MNXR95434.
- Acetyl-CoA + 2-Oxoglutarate + H2O + 2 H+ ⇌ Coenzyme A + 2 Hydroxybutane 1 2 4 tricarboxylate C7H7O7 in the cytosol. AACT, encoded by k141_21_37.
- 2 Hydroxybutane 1 2 4 tricarboxylate C7H7O7 ⇌ Homoisocitrate C7H7O7 in the cytosol. HCITI, no gene assigned.
- Homoisocitrate C7H7O7 + Nicotinamide adenine dinucleotide ⇌ 2 Oxoadipate + CO2 + 3 H+ + Nicotinamide adenine dinucleotide - reduced in the cytosol. HICITD, encoded by k141_21_37.

Subsystem: Lysine biosynthesis